The Consensus Genome-Scale Metabolic Model of Yeast (hongzhonglu/digital_cell_course): Transport [erm, er]
Organism: Saccharomyces cerevisiae S288C
5 reactions and 1 gene.

1. lignoceric acid transport, ER membrane-ER
   lignoceric acid [endoplasmic reticulum membrane] <-> lignoceric acid [endoplasmic reticulum]

2. cerotic acid transport, ER membrane-ER
   cerotic acid [endoplasmic reticulum membrane] <-> cerotic acid [endoplasmic reticulum]

3. ergosterol transport, ER-ER membrane
   ergosterol [endoplasmic reticulum] <-> ergosterol [endoplasmic reticulum membrane]

4. phosphate transport, ER-ER membrane
   phosphate [endoplasmic reticulum] -> phosphate [endoplasmic reticulum membrane]

5. Probable ATP-dependent permease
   cholesterol [endoplasmic reticulum] <-> cholesterol [endoplasmic reticulum membrane]
   Genes: ADP1 [YCR011C]
   Note: added after new annotation (PR #142)